813.94 (emmamglass/Bacterial_Pathogens_GENRE_Database), a genome-scale metabolic model of Chlamydia trachomatis: subsystems with one or two reactions
The model file names no subsystems; reactions are grouped by the subsystem or pathway that their identifiers have in BiGG, VMH, KEGG or MetaCyc, so a group may be only a fragment of its pathway.
Gene identifiers with a prefix, such as dau:Daud_2046, appear to be sequence matches in KEGG and can belong to other species.

1. 5'-deoxy-5-fluorocytidine aminohydrolase, EC 3.5.4.5
   5'-Deoxy-5-fluorocytidine + H2O + H+ <-> Doxifluridine + NH3  (cytosol)
   Genes: dau:Daud_2046
2. 6-thioinosine 5'-monophosphate:NAD+ oxidoreductase, EC 1.1.1.205
   6-Thioinosine 5'-monophosphate + H2O + NAD <-> 6-Thioxanthine 5'-monophosphate + NADH + H+  (cytosol)
   Genes: tth:TT_C0064
Subsystem: Drug metabolism - other enzymes

1. 1-deoxy-1-imino-D-erythrose 4-phosphate synthase, EC 2.2.1.1
   ribose-5-phosphate + Aminofructose 6-phosphate <-> Iminoerythrose 4-phosphate + Sedoheptulose7-phosphate  (cytosol)
   Genes: ctrd:SOTOND1_00804
Subsystem: Biosynthesis of ansamycins

1. Transketolase, Putative, EC 2.2.1.1
   D-fructose-6-phosphate + Glyceraldehyde3-phosphate <-> D-Erythrose4-phosphate + D-Xylulose5-phosphate  (cytosol)
   Genes: ctrd:SOTOND1_00804
2. Sedoheptulose 1,7-Bisphosphate D-Glyceraldehyde-3-Phosphate-Lyase, EC 4.1.2.-, 4.1.2.13
   Glycerone-phosphate + D-Erythrose4-phosphate <-> Sedoheptulose 1,7-bisphosphate  (cytosol)
   Genes: ctr:CT_215
Subsystem: Carbon fixation in photosynthetic organisms

1. 3-hydroxypimeloyl-CoA:NAD+ oxidoreductase, EC 1.1.1.259
   3-Hydroxypimelyl-CoA + NAD <-> 3-Ketopimelyl-CoA + NADH + H+  (cytosol)
   Genes: cpau:EHF44_27625
Subsystem: Benzoate degradation

1. Long-Chain-3-Hydroxyacyl-Coa Dehydrogenase, EC 1.1.1.211, 1.1.1.35
   (S)-3-Hydroxybutyryl-CoA + NAD <-> Acetoacetyl-CoA + NADH + H+  (cytosol)
   Genes: cpau:EHF44_27625
2. Long-chain-fatty-acid:[acyl-carrier-protein] ligase (AMP-forming), EC 6.2.1.20
   Higher fatty acid + ATP + ACP <-> PPi + AMP + H+ + Acyl-[acyl-carrier protein]  (cytosol)
   Genes: ctg:E11023_04105 or ney:NCS13_1_1792
Subsystem: Fatty Acid Degradation

1. R07385, EC 3.1.4.4
   Plasmenylethanolamine + H2O <-> Aminoethanol + 2-Acyl-1-(1-alkenyl)-sn-glycero-3-phosphate + H+  (cytosol)
   Genes: ctll:L1440_00158 or ctrr:L225667R_00158
Subsystem: Ether lipid metabolism

1. Acrylamidase, EC 3.5.1.4
   Acrylamide + H2O -> Acrylate + NH3  (cytosol)
   Genes: lagg:B0E33_10030 or vei:Veis_0353
Subsystem: Styrene degradation

1. Indole Acetamide Hydrolase, EC 3.5.1.4
   Indole-3-acetamide + H2O -> Indoleacetate + NH3  (cytosol)
   Genes: lagg:B0E33_10030 or pbk:Back11_42930 or vei:Veis_0353
2. 2-Oxoadipate Dehydrogenase Complex, EC 1.2.4.2, 1.8.1.4, 2.3.1.61
   NAD + CoA + 2-Oxoadipate <-> NADH + CO2 + Glutaryl-CoA  (cytosol)
   Genes: cfs:FSW4_0551
Subsystem: Tryptophan metabolism

1. Itaconate--CoA ligase (ADP-forming), EC 6.2.1.5
   Itaconate + ATP + CoA <-> Itaconyl-CoA + ADP + Phosphate  (cytosol)
   Genes: ctrd:SOTOND1_00881 or ctr:CT_821
Subsystem: C5-Branched dibasic acid metabolism

1. phenylacrylic acid decarboxylase, EC 4.1.1.-
   4-Coumarate + H+ -> 4-Vinylphenol + CO2  (cytosol)
   Genes: ctr:CT_220
2. rxn02415, EC 4.1.1.-
   Caffeate + H+ -> 3,4-Dihydroxystyrene + CO2  (cytosol)
   Genes: ctr:CT_220
Subsystem: Phenylpropanoid biosynthesis

1. Pyruvate Dehydrogenase, EC 1.2.1.-, 1.2.1.M10, 1.2.4.1
   Pyruvate + NAD + CoA <-> NADH + CO2 + Acetyl-CoA  (cytosol)
   Genes: ctrd:SOTOND1_00257 or ctrd:SOTOND1_00256 or ctrd:SOTOND1_00592 or ctrd:SOTOND1_00255
Subsystem: pyruvate fermentation to acetate and lactate I

1. rxn07573, EC 1.1.1.-
   3-Oxostearoyl-CoA + NADPH + H+ <-> 3-Hydroxystearoyl-CoA + NADP  (cytosol)
   Genes: ctrd:SOTOND1_00247
Subsystem: Biosynthesis of unsaturated fatty acids

1. 2-Oxoglutarate dehydrogenase complex, EC 1.2.1.M9, 1.2.4.2, 1.8.1.4
   NAD + CoA + 2-Oxoglutarate <-> NADH + CO2 + Succinyl-CoA  (cytosol)
   Genes: ctrd:SOTOND1_00422 or cfs:FSW4_0551 or ctrd:SOTOND1_00058 or ctrd:SOTOND1_00592
Subsystem: superpathway of cytosolic glycolysis (plants), pyruvate dehydrogenase and TCA cycle

1. 2-oxoacid dehydrogenase family protein, EC 2.3.1.61
   Glutaryl-CoA + Dihydrolipoamide <-> S-Glutaryldihydrolipoamide-E + CoA + H+  (cytosol)
   Genes: ctrd:SOTOND1_00422 or ctrd:SOTOND1_00058
2. 2-Oxoglutarate Dehydrogenase E1 Component, Putative / Oxoglutarate Decarboxylase, Putative / Alpha-Ketoglutaric Dehydrogenase, Putative, EC 1.2.4.2
   2-Oxoadipate + Lipoamide <-> CO2 + S-Glutaryldihydrolipoamide-E  (cytosol)
   Genes: cfs:FSW4_0551
Subsystem: Lysine degradation

1. UDP-N-acetylmuramate:L-alanine ligase (ADP-forming), EC 6.3.2.8
   ATP + L-Alanine + UDP-MurNAc -> UDP-N-acetylmuramoyl-L-alanine + ADP + Phosphate + H+  (cytosol)
   Genes: ctrd:SOTOND1_00817
2. UDP-N-acetylmuramoyl-L-alanine:D-glutamate ligase(ADP-forming), EC 6.3.2.9
   D-Glutamate + UDP-N-acetylmuramoyl-L-alanine + ATP -> UDP-N-acetylmuramoyl-L-alanyl-D-glutamate + ADP + Phosphate + H+  (cytosol)
   Genes: ctrd:SOTOND1_00813
Subsystem: D-Glutamine and D-glutamate metabolism

1. GLUTAMIDOTRANS-RXN, EC 2.4.2.-, 4.1.3.-, 4.3.2.10
   phosphoribulosylformimino-AICAR-phosphate + L-Glutamine -> D-erythro-imidazol-glycerol-phosphate + L-Glutamate + H+ + AICAR  (cytosol)
   Genes: rsy:RSUY_05230
Subsystem: Histidine metabolism

1. Sulfatide sulfohydrolase, EC 3.1.6.1, 3.1.6.8
   Sulfatide + H2O <-> Cerebroside + Sulfate + H+  (cytosol)
   Genes: vir:X953_15095
Subsystem: Sphingolipid metabolism

1. Estrone 3-sulfate sulfohydrolase, EC 3.1.6.1, 3.1.6.2
   Estrone 3-sulfate + H2O -> Estrone + Sulfate + H+  (cytosol)
   Genes: vir:X953_15095
Subsystem: Steroid hormone biosynthesis

1. delta2-isopentenyl-diphosphate:tRNA isopentenyltransferase, EC 2.5.1.75
   tRNA + DMAPP <-> tRNA containing 6-isopentenyladenosine + PPi  (cytosol)
   Genes: ctrd:SOTOND1_00821
Subsystem: Zeatin biosynthesis

1. 2-Dehydro-3-Deoxy-D-Pentonate Glycolaldehyde-Lyase (Pyruvate-Forming), EC 4.1.2.28
   2-Dehydro-3-deoxy-D-xylonate <-> Pyruvate + Glycolaldehyde  (cytosol)
   Genes: cii:CIMIT_11875
Subsystem: Pentose and glucuronate interconversions

1. D-Arabinose-5-Phosphate Aldose-Ketose-Isomerase, EC 5.3.1.13
   D-Ribulose5-phosphate <-> D-Arabinose5-phosphate  (cytosol)
   Genes: ctrd:SOTOND1_00421
Subsystem: superpathway of (Kdo)2-lipid A biosynthesis

1. L-Isoleucine:NAD+ oxidoreductase(deaminating), EC 1.4.1.9
   L-Isoleucine + H2O + NAD <-> 3MOP + NADH + NH3 + H+  (cytosol)
   Genes: ctrd:SOTOND1_00828
Subsystem: Valine, leucine and isoleucine biosynthesis

1. Cytosol Aminopeptidase, EC 3.4.11.1, 3.4.11.2, 3.4.11.23
   R-S-Cysteinylglycine + H2O <-> R-S-Alanine + Glycine  (cytosol)
   Genes: ctrd:SOTOND1_00048 or tid:Thein_1728
2. L-cysteinylglycine dipeptidase, EC 3.4.11.1, 3.4.11.2, 3.4.11.23
   Cys-Gly + H2O <-> Glycine + L-Cysteine  (cytosol)
   Genes: ctrd:SOTOND1_00048 or tid:Thein_1728
Subsystem: Glutathione metabolism

1. Aminomethyltransferase, EC 1.4.4.2, 1.8.1.4, 2.1.2.10
   NAD + Glycine + Tetrahydrofolate <-> NADH + CO2 + NH3 + 5-10-Methylenetetrahydrofolate  (cytosol)
   Genes: ctrd:SOTOND1_00592 or ctrd:SOTOND1_00292
Subsystem: Glyoxylate and dicarboxylate metabolism

1. Perillyl-alcohol:NAD+ oxidoreductase, EC 1.1.1.144
   Perillyl alcohol + NAD <-> Perillaldehyde + NADH + H+  (cytosol)
   Genes: ag:AAC25032
Subsystem: Limonene and pinene degradation

1. Toluene,NADPH:oxogen oxidoreductase (2-hydroxylating), EC 1.14.13.7
   Toluol + NADPH + O2 + H+ -> o-Cresol + H2O + NADP  (cytosol)
   Genes: btei:WS51_00535
2. o-Cresol,NADPH:oxogen oxidoreductase (2-hydroxylating), EC 1.14.13.7
   NADPH + O2 + H+ + o-Cresol -> 3-Methylcatechol + H2O + NADP  (cytosol)
   Genes: btei:WS51_00535
Subsystem: Toluene degradation

1. Cmp-3-Deoxy-D-Manno-Oct-2-Ulosonate:(Kdo)2-Lipid Iva 3-Deoxy-D-Manno-Oct-2-Ulosonate Transferase [(2->8) Glycosidic Bond-Forming], EC 2.4.99.14
   CMP-KDO + kdo2-lipid iva <-> Kdo3-lipid IVA + CMP + H+  (cytosol)
   Genes: ctr:CT_208
Subsystem: Kdo transfer to lipid IVA III (Chlamydia)

1. alkanesulfonate, reduced-FMN:oxygen oxidoreductase, EC 1.14.14.5
   Alkanesulfonate + FMNH2 + O2 <-> RCHO + H2O + FMN + Sulfite  (cytosol)
   Genes: pam:PANA_1376
2. 3'-Phospho-5'-Adenylyl Sulfate 3'-Phosphohydrolase, EC 3.1.3.7
   H2O + 3-phosphoadenylylsulfate -> Phosphate + APS  (cytosol)
   Genes: ctrd:SOTOND1_00829
Subsystem: Sulfur metabolism

1. Phosphoenolpyruvate:glycerone phosphotransferase, EC 2.7.1.121
   Glycerone + Phosphoenolpyruvate -> Pyruvate + Glycerone-phosphate  (cytosol)
   Genes: aori:SD37_07780
Subsystem: glycerol degradation V

1. Carbonic acid hydro-lyase, EC 4.2.1.1
   H+ + H2CO3 <-> H2O + CO2  (cytosol)
   Genes: alg:AQULUS_11450
Subsystem: cyanate degradation

1. Adenylyl-Molybdopterin:Molybdate Molybdate Transferase (Amp-Forming), EC 2.10.1.1
   Molybdate + 5'-O-{[({[(5aR,8R,9aR)-2-amino-4-oxo-6-sulfanyl-7-sulfido-3,5,5a,8,9a,10-hexahydro-4H-pyrano[3,2-g]pteridin-8-yl]methoxy}phosphinato)oxy]phosphinato}adenosine + H+ <-> Mo-molybdopterin + H2O + AMP  (cytosol)
   Genes: aai:AARI_04680
Subsystem: molybdenum cofactor biosynthesis

1. Hexadecanoyl-[acyl-carrier-protein]:malonyl-[acyl-carrier-protein]  C-acyltransferase
   Palmitoyl-ACP + H+ + Malonyl-acyl-carrierprotein- <-> CO2 + ACP + 3-Oxostearoyl-[acp]  (cytosol)
Subsystem: stearate biosynthesis III (fungi)

1. rxn42332_c
   (2R)-2-azaniumyl-4-{[(2R)-2-azaniumyl-2-carboxylatoethyl]sulfanyl}butanoate <-> Dehydroalanine + Homocysteine  (cytosol)
Subsystem: L-methionine biosynthesis I

1. rxn43656_c
   ATP + L-Tyrosine + ACP <-> PPi + AMP + L-tyrosine-S-[NovH protein]  (cytosol)
2. rxn42679_c
   L-tyrosine-S-[NovH protein] + NADPH + O2 + H+ <-> H2O + NADP  (cytosol)
Subsystem: Novobiocin biosynthesis

1. (S)-2,3-Epoxysqualene mutase (cyclizing, cycloartenol-forming), EC 5.4.99.8
   Squalene 2,3-oxide <-> Cycloartenol  (cytosol)
Subsystem: Steroid biosynthesis

1. rxn45449_c
   L-Alanine -> Pyruvate + L-Tyrosine  (cytosol)
Subsystem: L-tyrosine degradation III

1. RXN0-6945
   H+ + Mercaptopyruvate <-> Pyruvate + H2S  (cytosol)
Subsystem: hydrogen sulfide biosynthesis I

1. bifurcating [FeFe] hydrogenase, EC 1.12.1.4
   2 H2 + 2 Oxidized-ferredoxins + NAD <-> 2 Reduced-ferredoxins + NADH + 3 H+  (cytosol)
Subsystem: hydrogen production I

1. CDPdiacylglycerol:myo-inositol 3-phosphatidyltransferase, EC 2.7.8.11
   L-Inositol + CDP-diacylglycerol <-> 1-Phosphatidyl-myo-inositol + CMP + H+  (cytosol)
Subsystem: Inositol phosphate metabolism

1. rxn45219_c
   ATP + L-Cysteine + ACP <-> PPi + AMP  (cytosol)
Subsystem: holomycin biosynthesis

1. rxn45238_c
   L-Cysteine <-> H2S + (2R)-2-azaniumyl-4-{[(2R)-2-azaniumyl-2-carboxylatoethyl]sulfanyl}butanoate  (cytosol)
Subsystem: hydrogen sulfide biosynthesis II (mammalian)

1. NITROGENASE-RXN, EC 1.18.6.1
   N2 + 16 H2O + 16 ATP + 8 Reduced-ferredoxins <-> 16 ADP + 16 Phosphate + 2 NH3 + 6 H+ + H2 + 8 Oxidized-ferredoxins  (cytosol)
Subsystem: nitrogen fixation I (ferredoxin)

1. rxn41389_c, EC 2.6.1.ag
   4-methylthio 2-oxobutyrate + L-Glutamine <-> L-Methionine + 2-Oxoglutaramate  (cytosol)
Subsystem: S-methyl-5-thio-alpha-D-ribose 1-phosphate degradation I

1. rxn48224_c
   L-Alanine -> Pyruvate + L-Phenylalanine  (cytosol)
Subsystem: L-phenylalanine degradation III

1. type III pantothenate kinase, EC 2.7.1.33
   ADP + H+ -> ATP + PAN  (cytosol)
Subsystem: superpathway of coenzyme A biosynthesis III (mammals)

1. rxn45744_c
   16 Oxidized-ferredoxins + (2S)-2,3-bis{[(3R,7R,11R)-3,7,11,15-tetramethylhexadecyl]oxy}propyl phosphate <-> 16 H+ + 2,3-Bis-O-(geranylgeranyl)glycerol 1-phosphate + 16 Reduced-ferredoxins  (cytosol)
2. rxn46348_c, EC 1.3.1.101
   8 NAD(P)+ + (2S)-2,3-bis{[(3R,7R,11R)-3,7,11,15-tetramethylhexadecyl]oxy}propyl phosphate <-> 8 NADH-P-OR-NOP + 8 H+ + 2,3-Bis-O-(geranylgeranyl)glycerol 1-phosphate  (cytosol)
Subsystem: archaetidylserine and archaetidylethanolamine biosynthesis

1. rxn41427_c, EC 2.8.1.m
   3 H+ + H2S + L-Aspartate4-semialdehyde + 2 Reduced-ferredoxins <-> H2O + Homocysteine + 2 Oxidized-ferredoxins  (cytosol)
Subsystem: L-methionine biosynthesis IV (archaea)

1. 5-Methyltetrahydrofolate:Ferredoxin Oxidoreductase, EC 1.5.7.1
   5-Methyltetrahydrofolate + 2 Oxidized-ferredoxins <-> 2 H+ + 5-10-Methylenetetrahydrofolate + 2 Reduced-ferredoxins  (cytosol)
Subsystem: reductive acetyl coenzyme A pathway I (homoacetogenic bacteria)

1. RXN-9458.ce
   2 Fe2+ [extracellular] <-> 2 Fe2+ [cytosol]
Subsystem: iron reduction and absorption